bh_ungapfilled_model (hariszaf/metabolic_toy_model): Inositol phosphate metabolism
Organism: an organism or community that the file does not name
5 reactions and 4 genes.
The model file names no subsystems; reactions are grouped by the subsystem or pathway that their identifiers have in BiGG, VMH, KEGG or MetaCyc, so a group may be only a fragment of its pathway.

1. 1D-myo-Inositol 1-phosphate phosphohydrolase (rxn00881_c0), EC 3.1.3.25
   H2O + Inositol 1-phosphate -> Phosphate + L-Inositol  (cytosol)
   Genes: fig.6666666.990220.peg.819

2. ATP:5-dehydro-2-deoxy-D-gluconate 6-phosphotransferase (rxn03023_c0), EC 2.7.1.92
   ATP + 5-Dehydro-2-deoxy-D-gluconate -> ADP + H+ + DKHP  (cytosol)
   Genes: fig.6666666.990220.peg.4198

3. 5-Deoxy-glucuranate isomerase (rxn12146_c0), EC 5.3.1.-
   5-Deoxy glucuronic acid <-> DKH  (cytosol)
   Genes: fig.6666666.990220.peg.4772

4. 1D-myo-Inositol 4-phosphate phosphohydrolase (rxn00882_c0), EC 3.1.3.25
   H2O + Inositol 4-phosphate -> Phosphate + L-Inositol  (cytosol)
   Genes: fig.6666666.990220.peg.819

5. 2,4,6/3,5-Pentahydroxycyclohexanone hydro-lyase (rxn02007_c0), EC 4.2.1.44
   2-Inosose -> H2O + DKDI  (cytosol)
   Genes: fig.6666666.990220.peg.4776

Genes: fig.6666666.990220.peg.819, fig.6666666.990220.peg.4198, fig.6666666.990220.peg.4772, fig.6666666.990220.peg.4776